AGORA2 Salmonella enterica subsp enterica serovar Gallinarum str 9184: Sulfur metabolism
Organism: Salmonella enterica subsp enterica serovar Gallinarum str 9184
13 reactions and 21 genes.

- S-Alkyl-L-cysteine S-oxide <=> 2-aminoacrylic acid + Alkyl sulfenate in the cytosol. S-Alkyl-L-cysteine S-oxide alkyl-sulfenate-lyase, encoded by WP_000130265.1 or SEEG9184_RS05005.
- Menaquinol 8 + Phosphoadenosine phosphosulfate => 2 proton + Menaquinone 8 + adenosine 3,5-bismonophosphate(4-) + Sulfite in the cytosol. Adenosine phosphosulfate reductase (Menaquinol) (EC 1.8.4.8), encoded by 685040.3.475_12.peg.
- alpha-D-Glucosyl-1,6-alpha-D-glucosyl-1,6-alpha-D-glucosyl-1,3-1-O- alkyl-2-O-acylglycerol + Phosphoadenosine phosphosulfate <=> 6-Sulfo-alpha-D-glucosyl-1,6-alpha-D-glucosyl-1,6-alpha-D-glucosyl- 1,3-1-O-alkyl-2-O-acylglycerol + proton + adenosine 3,5-bismonophosphate(4-) in the cytosol. 3-Phosphoadenylylsulfate:triglucosyl-1-O-alkyl-2-O-acylglycerol 6-sulfotransferase, encoded by WP_000899633.1 or WP_000460260.1.
- 5 proton + 3 Nicotinamide adenine dinucleotide phosphate - reduced + Sulfite => 3 Water + Hydrogen sulfide + 3 Nicotinamide adenine dinucleotide phosphate in the cytosol. sulfite reductase (NADPH2) (EC 1.8.1.2), encoded by 685040.3.473_15.peg or 685040.3.474_14.peg.
- 2 Reduced glutathione + thiosulfate(2-) <=> Oxidized glutathione + Hydrogen sulfide + Sulfite in the cytosol. Thiosulfate thiol sulfurtransferase, encoded by WP_000143850.1. MetaNetX MNXR84885.
- hydrogen cyanide + thiosulfate(2-) <=> proton + Sulfite + thiocyanate in the cytosol. Thiosulfate Sulfurtransferase (EC 2.8.1.1), encoded by SEEG9184_RS01620. MetaNetX MNXR68599.
- 2 Aryl thiol + Hydroperoxide <=> Water + alcohol + Oxidized thiol-containing reductant (R-S-S-R) in the cytosol. thiol-containing-reductant:hydroperoxide oxidoreductase, encoded by WP_001068675.1 or WP_000152297.1.
- Acetoacetate + Coenzyme M + Nicotinamide adenine dinucleotide phosphate <=> Carbon dioxide + Nicotinamide adenine dinucleotide phosphate - reduced + 2-(2-Oxopropylthio)ethanesulfonate in the cytosol. 2-mercaptoethanesulfonate,acetoacetate:NADP+ oxidoreductase, encoded by WP_000537407.1.
- Water + S-Methyl-3-phospho-1-thio-D-glycerate <=> proton + S-Methyl-1-thio-D-glycerate + hydrogenphosphate in the cytosol. S-Methyl-3-phospho-1-thio-D-glycerate phosphohydrolase, encoded by WP_000359649.1 or SEEG9184_RS01840.
- hydrogenphosphate + Sulfoacetaldehyde => Acetyl phosphate + proton + Sulfite in the cytosol. Sulfoacetaldehyde acetyltransferase (EC 2.3.3.15), encoded by SEEG9184_RS18950 or WP_000132748.1.
- ATP + GTP + Water + sulfate => 5-adenylyl sulfate(2-) + GDP + hydrogenphosphate + Diphosphate in the cytosol. Sulfate adenyltransferase (EC 2.7.7.4), encoded by (WP_000372384.1 or SEEG9184_RS06210) and SEEG9184_RS06215. MetaNetX MNXR69878.
- Water + Phosphoadenosine phosphosulfate + Reduced thioredoxin => AMP + 2 proton + hydrogenphosphate + Sulfite + Oxidized thioredoxin in the cytosol. AMP,sulfite:thioredoxin-disulfide oxidoreductase(adenosine-5-phosphosulfate-forming) (EC 1.8.4.10), encoded by SEEG9184_RS06145 and unknown gene. MetaNetX MNXR81713.
- proton + Nicotinamide adenine dinucleotide phosphate - reduced + Oxidized thioredoxin <=> Nicotinamide adenine dinucleotide phosphate + Reduced thioredoxin in the cytosol. Thioredoxin reductase (EC 1.8.1.9), encoded by SEEG9184_RS16325. MetaNetX MNXR84310.

Genes: WP_000130265.1, SEEG9184_RS05005, 685040.3.475_12.peg, WP_001068675.1, WP_000152297.1, WP_000537407.1, WP_000359649.1, SEEG9184_RS01840, SEEG9184_RS06145, SEEG9184_RS18950, WP_000132748.1, WP_000372384.1, SEEG9184_RS06210, SEEG9184_RS06215, 685040.3.473_15.peg, 685040.3.474_14.peg, WP_000899633.1, WP_000460260.1, SEEG9184_RS01620, SEEG9184_RS16325, WP_000143850.1